Fatty acid activation in an organism or community that the file does not name
Subsystem of iYO844 (felipeg210303/GEMcompare), a genome-scale metabolic model of an organism or community that the file does not name. It holds 4 reactions and 4 genes.
The model file names no subsystems; reactions are grouped by the subsystem or pathway that their identifiers have in BiGG, VMH, KEGG or MetaCyc, so a group may be only a fragment of its pathway.

reaction | equation | compartment | EC | gene rule | PMID
FACOAL160: fatty-acid--CoA ligase (hexadecanoate) | atp + coa + hdca <-> amp + pmtcoa + ppi | cytoplasm | 6.2.1.3 | BG13064 or BG11946 or BG13057 or BG13460 | -
FACOAL161: fatty-acid--CoA ligase (hexadecenoate) | atp + coa + hdcea <-> amp + hdcoa + ppi | cytoplasm | - | BG13057 or BG13460 or BG11946 or BG13064 | -
FACOAL180: fatty-acid--CoA ligase (octadecanoate) | atp + coa + ocdca <-> amp + ppi + strcoa | cytoplasm | 6.2.1.3 | BG13460 or BG13064 or BG11946 or BG13057 | -
FACOAL181: fatty-acid--CoA ligase (octadecenoate) | atp + coa + ocdcea <-> amp + odecoa + ppi | cytoplasm | - | BG11946 or BG13057 or BG13064 or BG13460 | -

Genes: BG13064, BG11946, BG13057, BG13460